One subsystem of AGORA2 Streptococcus pyogenes ATCC 10782, a genome-scale metabolic model of Streptococcus pyogenes ATCC 10782, version 2.01: 3 reactions and 1 gene.

1. Myo-Inositol 1-Phosphatase, EC 3.1.3.25
   H2O + 1D-myo-inositol 1-phosphate(2-) -> myo-inositol + phosphate  (cytosol)
   Genes: HMPREF0841_RS04995

2. Myo-Inositol 3-Phosphatase, EC 3.1.3.25
   H2O + 1D-myo-inositol 3-phosphate(2-) -> myo-inositol + phosphate  (cytosol)
   Genes: HMPREF0841_RS04995

3. Myo-Inositol 4-Phosphatase, EC 3.1.3.25
   H2O + 1D-myo-inositol 4-phosphate(2-) -> myo-inositol + phosphate  (cytosol)
   Genes: HMPREF0841_RS04995

Subsystem: Inositol phosphate metabolism